SRR9220704.asm1 (Gibbons-Lab/2021_microbiome_course_data): Glycine, serine and threonine metabolism
Organism: an organism or community that the file does not name
7 reactions and 15 genes.
The model file names no subsystems; reactions are grouped by the subsystem or pathway that their identifiers have in BiGG, VMH, KEGG or MetaCyc, so a group may be only a fragment of its pathway.

1. CHOLD3
   Choline + Nicotinamide adenine dinucleotide phosphate → Betaine aldehyde + H+ + Nicotinamide adenine dinucleotide phosphate - reduced  (cytosol)
   Genes: k141_15_47 or k141_258_11

2. Betaine-aldehyde dehydrogenase, EC 1.2.1.8
   Betaine aldehyde + H2O + Nicotinamide adenine dinucleotide → Glycine betaine + 2 H+ + Nicotinamide adenine dinucleotide - reduced  (cytosol)
   Genes: k141_102_55 or k141_208_51 or k141_3_33 or k141_98_16

3. DABAAT, EC 2.6.1.76
   L-2,4-Diaminobutanoate + 2-Oxoglutarate + H+ → L-Aspartate 4-semialdehyde + L-Glutamate  (cytosol)
   Genes: k141_70_6

4. Glycine-cleavage complex, EC 1.4.4.2
   Glycine + H+ + Lipoylprotein S2X → S Aminomethyldihydrolipoylprotein CH6NS2X + CO2  (cytosol)
   Genes: k141_115_23 or (k141_115_21 and k141_115_23) or (k141_115_22 and k141_115_23) or (k141_115_22 and k141_115_23 and k141_277_21)

5. 2-Oxobutanoate dehydrogenase, cytosolic
   2-Oxobutanoate + Coenzyme A + Nicotinamide adenine dinucleotide → CO2 + Nicotinamide adenine dinucleotide - reduced + Propanoyl-CoA  (cytosol)
   Genes: (k141_226_3 and k141_277_22) or (k141_277_21 and k141_277_22)

6. Serine racemase, EC 5.1.1.10, 5.1.1.18
   L-Serine ⇌ D-Serine  (cytosol)
   Genes: k141_95_20

7. L-serine ammonia-lyase, EC 4.3.1.15, 4.3.1.17, 4.3.1.19
   L-Serine → H+ + Ammonia + Pyruvate  (cytosol)
   Genes: k141_90_8